Cardiolipin Biosynthesis CL(i-13:0/14:0/i-19:0/i-19:0) (PW316404)

Organism: Mus musculus
Category: Metabolic
Propagated by homology from PW233352

Description
Cardiolipin (CL) is an important component of the inner mitochondrial membrane where it constitutes about 20% of the total lipid composition. It is essential for the optimal function of numerous enzymes that are involved in mitochondrial energy metabolism (Wikipedia). Cardiolipin biosynthesis occurs mainly in the mitochondria, but there also exists an alternative synthesis route for CDP-diacylglycerol that takes place in the endoplasmic reticulum. This second route may supplement this pathway. All membrane-localized enzymes are coloured dark green in the image. First, dihydroxyacetone phosphate (or glycerone phosphate) from glycolysis is used by the cytosolic enzyme glycerol-3-phosphate dehydrogenase [NAD(+)] to synthesize sn-glycerol 3-phosphate. Second, the mitochondrial outer membrane enzyme glycerol-3-phosphate acyltransferase esterifies an acyl-group to the sn-1 position of sn-glycerol 3-phosphate to form 1-acyl-sn-glycerol 3-phosphate (lysophosphatidic acid or LPA). Third, the enzyme 1-acyl-sn-glycerol-3-phosphate acyltransferase converts LPA into phosphatidic acid (PA or 1,2-diacyl-sn-glycerol 3-phosphate) by esterifying an acyl-group to the sn-2 position of the glycerol backbone. PA is then transferred to the inner mitochondrial membrane to continue cardiolipin synthesis. Fourth, magnesium-dependent phosphatidate cytidylyltransferase catalyzes the conversion of PA into CDP-diacylglycerol. Fifth, CDP-diacylglycerol--glycerol-3-phosphate 3-phosphatidyltransferase synthesizes phosphatidylglycerophosphate (PGP). Sixth, phosphatidylglycerophosphatase and protein-tyrosine phosphatase dephosphorylates PGP to form phosphatidylglycerol (PG). Last, cardiolipin synthase catalyzes the synthesis of cardiolipin by transferring a phosphatidyl group from a second CDP-diacylglycerol to PG. It requires a divalent metal cation cofactor.

Proteins
Glycerol-3-phosphate dehydrogenase [NAD(+)], cytoplasmic (Gpd1, P13707); Glycerol-3-phosphate dehydrogenase [NAD(+)], cytoplasmic (Gpd1, Q5DTS5); 1-Acyl-sn-glycerol-3-phosphate acyltransferase epsilon (Agpat5, Q9D1E8); 1-acyl-sn-glycerol-3-phosphate acyltransferase epsilon (Agpat5, Q8CGN6); Phosphatidate cytidylyltransferase 2 (Cds2, Q99L43); Phosphatidate cytidylyltransferase 2 (Cds2, Q6NSU1); CDP-diacylglycerol--glycerol-3-phosphate 3-phosphatidyltransferase, mitochondrial (Pgs1, Q8BHF7); CDP-diacylglycerol--glycerol-3-phosphate 3-phosphatidyltransferase, mitochondrial (Pgs1, Q8R4R7); Phosphatidylglycerophosphatase and protein-tyrosine phosphatase 1 (Ptpmt1, Q66GT5); Phosphatidylglycerophosphatase and protein-tyrosine phosphatase 1 (Ptpmt1, Q9D622); Glycerol-3-phosphate acyltransferase; Cardiolipin synthase

Genes in the diagram
Gpam, Crls1

Metabolites
CDP-DG(i-19:0/i-19:0); Coenzyme A; Cytidine monophosphate; Cytidine triphosphate; Dihydroxyacetone phosphate; Glycerol 3-phosphate; Hydrogen Ion; Isotridecanoyl-CoA; LysoPA(i-13:0/0:0); NAD; NADH; PG(16:0/16:0); Phosphate; Pyrophosphate; Tetradecanoyl-CoA ; Water

Reactions among these elements
1. Dihydroxyacetone phosphate + NADH => Glycerol 3-phosphate + NAD; catalyst: Glycerol-3-phosphate dehydrogenase [NAD(+)], cytoplasmic (Gpd1)
2. Isotridecanoyl-CoA + Glycerol 3-phosphate => Coenzyme A + LysoPA(i-13:0/0:0); catalyst: Glycerol-3-phosphate acyltransferase